One subsystem of KBase model GCF_001543265.1, a genome-scale metabolic model of Pseudomonas fragi: 7 reactions and 7 genes.
The model file names no subsystems; reactions are grouped by the subsystem or pathway that their identifiers have in BiGG, VMH, KEGG or MetaCyc, so a group may be only a fragment of its pathway.

- Pyruvate + L-Valine <=> L-Alanine + 3-Methyl-2-oxobutanoate in the cytosol. L-Valine:pyruvate aminotransferase (EC 2.6.1.66), encoded by AV641_RS19440. KEGG R01215.
- H2O + Acetyl-CoA + 3-Methyl-2-oxobutanoate => CoA + H+ + 2-Isopropylmalate in the cytosol. acetyl-CoA:3-methyl-2-oxobutanoate C-acetyltransferase (thioester-hydrolysing, carboxymethyl-forming) (EC 2.3.3.13, 4.1.3.12), encoded by AV641_RS04675. KEGG R01213.
- 2-Isopropylmalate <=> H2O + 2-Isopropylmaleate in the cytosol. 2-Isopropylmalate hydro-lyase (EC 4.2.1.33), encoded by AV641_RS13540 or AV641_RS13545 or (AV641_RS13540 and AV641_RS13545). KEGG R03968.
- 3-Isopropylmalate <=> H2O + 2-Isopropylmaleate in the cytosol. 3-Isopropylmalate hydro-lyase (EC 4.2.1.33), encoded by AV641_RS13540 or AV641_RS13545 or (AV641_RS13545 and AV641_RS13540). KEGG R04001.
- NAD + 3-Isopropylmalate <=> NADH + H+ + 2-isopropyl-3-oxosuccinate in the cytosol. 3-Isopropylmalate:NAD+ oxidoreductase (EC 1.1.1.85), encoded by AV641_RS13530. KEGG R04426.
- H2O + NAD + L-Isoleucine <=> NADH + NH3 + H+ + 3MOP in the cytosol. L-Isoleucine:NAD+ oxidoreductase(deaminating) (EC 1.4.1.9), encoded by AV641_RS18675. KEGG R02196.
- 2,3-Dihydroxy-3-methylvalerate => H2O + 3MOP in the cytosol. (R)-2,3-Dihydroxy-3-methylpentanoate hydro-lyase (EC 4.2.1.9), encoded by AV641_RS01260. KEGG R05070.

Subsystem: Valine, leucine and isoleucine biosynthesis